EMBL GEMs Pseudomonas mendocina ymp: Glyoxylate Metabolism
Organism: Pseudomonas mendocina ymp
4 reactions and 4 genes.
The model file names no subsystems; reactions are grouped by the subsystem or pathway that their identifiers have in BiGG, VMH, KEGG or MetaCyc, so a group may be only a fragment of its pathway.

1. Glyoxalate carboligase (GLXCL), EC 4.1.1.47
   2 Glyoxylate + H+ -> 2-Hydroxy-3-oxopropanoate + CO2  (cytosol)
   Genes: WP_012018982.1

2. Glycerate kinase (GLYCK), EC 2.7.1.31
   ATP + (R)-Glycerate -> 3-Phospho-D-glycerate + ADP + H+  (cytosol)
   Genes: WP_012018017.1

3. Glycolate dehydrogenase (NAD) (GLYCLTDx), EC 1.1.1.79
   Glyoxylate + H+ + NADH -> Glycolate + NAD+  (cytosol)
   Genes: WP_012017866.1 or WP_012018273.1

4. Glycolate dehydrogenase (NADP) (GLYCLTDy), EC 1.1.1.79
   Glyoxylate + H+ + NADPH -> Glycolate + NADP+  (cytosol)
   Genes: WP_012017866.1 or WP_012018273.1